KBase model GCF_000013285.1: Histidine metabolism
Organism: Clostridium perfringens ATCC 13124
10 reactions and 3 genes.
The model file names no subsystems; reactions are grouped by the subsystem or pathway that their identifiers have in BiGG, VMH, KEGG or MetaCyc, so a group may be only a fragment of its pathway.

- H2O + NAD + Imidazole acetaldehyde → NADH + 2 H+ + 4-Imidazoleacetate in the cytosol. Imidazole acetaldehyde:NAD+ oxidoreductase (EC 1.2.1.3), encoded by CPF_RS12740.
- ATP + PRPP → PPi + H+ + Phosphoribosyl-ATP in the cytosol. 1-(5-phospho-D-ribosyl)-ATP:diphosphate phospho-alpha-D-ribosyl-transferase (EC 2.4.2.17), no gene assigned.
- H2O + Phosphoribosyl-ATP → PPi + 2 H+ + Phosphoribosyl-AMP in the cytosol. Phosphoribosyl-ATP pyrophosphohydrolase (EC 3.6.1.31), no gene assigned.
- H2O + Phosphoribosyl-AMP → phosphoribosylformiminoaicar-phosphate in the cytosol. 1-(5-phospho-D-ribosyl)-AMP 1,6-hydrolase (EC 3.5.4.19), no gene assigned.
- H+ + phosphoribosylformiminoaicar-phosphate → phosphoribulosylformimino-AICAR-phosphate in the cytosol. N-(5'-Phospho-D-ribosylformimino)-5-amino-1- (5''-phospho-D-ribosyl)-4-imidazolecarboxamide ketol-isomerase (EC 5.3.1.16), no gene assigned.
- L-Glutamine + phosphoribulosylformimino-AICAR-phosphate → L-Glutamate + 2 H+ + D-erythro-imidazol-glycerol-phosphate + AICAR in the cytosol. Imidazole-glycerol-3-phosphate synthase (EC 2.4.2.-, 4.1.3.-, 4.3.2.10), no gene assigned.
- L-Glutamate + imidazole acetol-phosphate → 2-Oxoglutarate + L-histidinol-phosphate in the cytosol. 5-Amino-2-oxopentanoate:2-oxoglutarate aminotransferase (EC 2.6.1.9), no gene assigned.
- H2O + L-histidinol-phosphate → Phosphate + L-Histidinol in the cytosol. L-Histidinol-phosphate phosphohydrolase (EC 3.1.3.15), encoded by CPF_RS06405 and CPF_RS03970.
- H2O + 2 NAD + L-Histidinol → 2 NADH + 3 H+ + L-Histidine in the cytosol. L-Histidinol:NAD+ oxidoreductase (EC 1.1.1.23), no gene assigned.
- D-erythro-imidazol-glycerol-phosphate → H2O + imidazole acetol-phosphate in the cytosol. D-erythro-1-(Imidazol-4-yl)glycerol 3-phosphate hydro-lyase (EC 4.2.1.19), no gene assigned.

Genes: CPF_RS06405, CPF_RS03970, CPF_RS12740